SRR9206068.asm1 (Gibbons-Lab/2021_microbiome_course_data): Transport, Inner Membrane (part 2 of 2)
Organism: an organism or community that the file does not name
189 reactions and 78 genes.
The model file names no subsystems; reactions are grouped by the subsystem or pathway that their identifiers have in BiGG, VMH, KEGG or MetaCyc, so a group may be only a fragment of its pathway.

reaction | equation | compartment | EC | gene rule | PMID
Nitrate transport via ABC system (periplasm) | ATP [cytosol] + H2O [cytosol] + Nitrate [periplasm] → ADP [cytosol] + H+ [cytosol] + Nitrate [cytosol] + Phosphate [cytosol] | several | 3.6.3.26 | k141_15_303 | -
Ornithine transport via ABC system (periplasm) | ATP [cytosol] + H2O [cytosol] + Ornithine [periplasm] → ADP [cytosol] + H+ [cytosol] + Ornithine [cytosol] + Phosphate [cytosol] | several | 3.6.3.21 | k141_50_62 or k141_56_111 | -
Phosphatidate transport via ABC system (n-C12:0, periplasm) | ATP [cytosol] + H2O [cytosol] + 1,2-didodecanoyl-sn-glycerol 3-phosphate [cytosol] → ADP [cytosol] + H+ [cytosol] + 1,2-didodecanoyl-sn-glycerol 3-phosphate [periplasm] + Phosphate [cytosol] | several | - | k141_56_147 | -
Phosphatidate transport via ABC system (n-C14:0, periplasm) | ATP [cytosol] + H2O [cytosol] + 1,2-ditetradecanoyl-sn-glycerol 3-phosphate [cytosol] → ADP [cytosol] + H+ [cytosol] + 1,2-ditetradecanoyl-sn-glycerol 3-phosphate [periplasm] + Phosphate [cytosol] | several | - | k141_56_147 | -
Phosphatidate transport via ABC system (n-C14:1, periplasm) | ATP [cytosol] + H2O [cytosol] + 1,2-ditetradec-7-enoyl-sn-glycerol 3-phosphate [cytosol] → ADP [cytosol] + H+ [cytosol] + 1,2-ditetradec-7-enoyl-sn-glycerol 3-phosphate [periplasm] + Phosphate [cytosol] | several | - | k141_56_147 | -
Phosphatidate transport via ABC system (n-C16:0, periplasm) | ATP [cytosol] + H2O [cytosol] + 1,2-dihexadecanoyl-sn-glycerol 3-phosphate [cytosol] → ADP [cytosol] + H+ [cytosol] + 1,2-dihexadecanoyl-sn-glycerol 3-phosphate [periplasm] + Phosphate [cytosol] | several | - | k141_56_147 | -
Phosphatidate transport via ABC system (n-C16:1, periplasm) | ATP [cytosol] + H2O [cytosol] + 1,2-dihexadec-9-enoyl-sn-glycerol 3-phosphate [cytosol] → ADP [cytosol] + H+ [cytosol] + 1,2-dihexadec-9-enoyl-sn-glycerol 3-phosphate [periplasm] + Phosphate [cytosol] | several | - | k141_56_147 | -
Phosphatidate transport via ABC system (n-C18:0, periplasm) | ATP [cytosol] + H2O [cytosol] + 1,2-dioctadecanoyl-sn-glycerol 3-phosphate [cytosol] → ADP [cytosol] + H+ [cytosol] + 1,2-dioctadecanoyl-sn-glycerol 3-phosphate [periplasm] + Phosphate [cytosol] | several | - | k141_56_147 | -
Phosphatidate transport via ABC system (n-C18:1, periplasm) | ATP [cytosol] + H2O [cytosol] + 1,2-dioctadec-11-enoyl-sn-glycerol 3-phosphate [cytosol] → ADP [cytosol] + H+ [cytosol] + 1,2-dioctadec-11-enoyl-sn-glycerol 3-phosphate [periplasm] + Phosphate [cytosol] | several | - | k141_56_147 | -
Phosphatidylethanolamine transport via ABC system (n-C12:0, periplasm) | ATP [cytosol] + H2O [cytosol] + Phosphatidylethanolamine (didodecanoyl, n-C12:0) [cytosol] → ADP [cytosol] + H+ [cytosol] + Phosphatidylethanolamine (didodecanoyl, n-C12:0) [periplasm] + Phosphate [cytosol] | several | - | k141_56_147 | -
Phosphatidylethanolamine transport via ABC system (n-C14:0, periplasm) | ATP [cytosol] + H2O [cytosol] + Phosphatidylethanolamine (ditetradecanoyl, n-C14:0) [cytosol] → ADP [cytosol] + H+ [cytosol] + Phosphatidylethanolamine (ditetradecanoyl, n-C14:0) [periplasm] + Phosphate [cytosol] | several | - | k141_56_147 | -
Phosphatidylethanolamine transport via ABC system (n-C14:1, periplasm) | ATP [cytosol] + H2O [cytosol] + Phosphatidylethanolamine (ditetradec-7-enoyl, n-C14:1) [cytosol] → ADP [cytosol] + H+ [cytosol] + Phosphatidylethanolamine (ditetradec-7-enoyl, n-C14:1) [periplasm] + Phosphate [cytosol] | several | - | k141_56_147 | -
Phosphatidylethanolamine transport via ABC system (n-C16:0, periplasm) | ATP [cytosol] + H2O [cytosol] + Phosphatidylethanolamine (dihexadecanoyl, n-C16:0) [cytosol] → ADP [cytosol] + H+ [cytosol] + Phosphatidylethanolamine (dihexadecanoyl, n-C16:0) [periplasm] + Phosphate [cytosol] | several | - | k141_56_147 | -
Phosphatidylethanolamine transport via ABC system (n-C16:1, periplasm) | ATP [cytosol] + H2O [cytosol] + Phosphatidylethanolamine (dihexadec-9enoyl, n-C16:1) [cytosol] → ADP [cytosol] + H+ [cytosol] + Phosphatidylethanolamine (dihexadec-9enoyl, n-C16:1) [periplasm] + Phosphate [cytosol] | several | - | k141_56_147 | -
Phosphatidylethanolamine transport via ABC system (n-C18:0, periplasm) | ATP [cytosol] + H2O [cytosol] + Phosphatidylethanolamine (dioctadecanoyl, n-C18:0) [cytosol] → ADP [cytosol] + H+ [cytosol] + Phosphatidylethanolamine (dioctadecanoyl, n-C18:0) [periplasm] + Phosphate [cytosol] | several | - | k141_56_147 | -
Phosphatidylethanolamine transport via ABC system (n-C18:1, periplasm) | ATP [cytosol] + H2O [cytosol] + Phosphatidylethanolamine (dioctadec-11-enoyl, n-C18:1) [cytosol] → ADP [cytosol] + H+ [cytosol] + Phosphatidylethanolamine (dioctadec-11-enoyl, n-C18:1) [periplasm] + Phosphate [cytosol] | several | - | k141_56_147 | -
Phosphatidylglycerol transport via ABC system (n-C12:0, periplasm) | ATP [cytosol] + H2O [cytosol] + Phosphatidylglycerol (didodecanoyl, n-C12:0) [cytosol] → ADP [cytosol] + H+ [cytosol] + Phosphatidylglycerol (didodecanoyl, n-C12:0) [periplasm] + Phosphate [cytosol] | several | - | k141_56_147 | -
Phosphatidylglycerol transport via ABC system (n-C14:0, periplasm) | ATP [cytosol] + H2O [cytosol] + Phosphatidylglycerol (ditetradecanoyl, n-C14:0) [cytosol] → ADP [cytosol] + H+ [cytosol] + Phosphatidylglycerol (ditetradecanoyl, n-C14:0) [periplasm] + Phosphate [cytosol] | several | - | k141_56_147 | -
Phosphatidylglycerol transport via ABC system (n-C14:1, periplasm) | ATP [cytosol] + H2O [cytosol] + Phosphatidylglycerol (ditetradec-7-enoyl, n-C14:1) [cytosol] → ADP [cytosol] + H+ [cytosol] + Phosphatidylglycerol (ditetradec-7-enoyl, n-C14:1) [periplasm] + Phosphate [cytosol] | several | - | k141_56_147 | -
Phosphatidylglycerol transport via ABC system (n-C16:0, periplasm) | ATP [cytosol] + H2O [cytosol] + Phosphatidylglycerol (dihexadecanoyl, n-C16:0) [cytosol] → ADP [cytosol] + H+ [cytosol] + Phosphatidylglycerol (dihexadecanoyl, n-C16:0) [periplasm] + Phosphate [cytosol] | several | - | k141_56_147 | -
Phosphatidylglycerol transport via ABC system (n-C16:1, periplasm) | ATP [cytosol] + H2O [cytosol] + Phosphatidylglycerol (dihexadec-9-enoyl, n-C16:1) [cytosol] → ADP [cytosol] + H+ [cytosol] + Phosphatidylglycerol (dihexadec-9-enoyl, n-C16:1) [periplasm] + Phosphate [cytosol] | several | - | k141_56_147 | -
Phosphatidylglycerol transport via ABC system (n-C18:0, periplasm) | ATP [cytosol] + H2O [cytosol] + Phosphatidylglycerol (dioctadecanoyl, n-C18:0) [cytosol] → ADP [cytosol] + H+ [cytosol] + Phosphatidylglycerol (dioctadecanoyl, n-C18:0) [periplasm] + Phosphate [cytosol] | several | - | k141_56_147 | -
Phosphatidylglycerol transport via ABC system (n-C18:1, periplasm) | ATP [cytosol] + H2O [cytosol] + Phosphatidylglycerol (dioctadec-11-enoyl, n-C18:1) [cytosol] → ADP [cytosol] + H+ [cytosol] + Phosphatidylglycerol (dioctadec-11-enoyl, n-C18:1) [periplasm] + Phosphate [cytosol] | several | - | k141_56_147 | -
Phosphatidylglycerophosphate transport via ABC system (n-C12:0, periplasm) | ATP [cytosol] + H2O [cytosol] + Phosphatidylglycerophosphate (didodecanoyl, n-C12:0) [cytosol] → ADP [cytosol] + H+ [cytosol] + Phosphatidylglycerophosphate (didodecanoyl, n-C12:0) [periplasm] + Phosphate [cytosol] | several | - | k141_56_147 | -
Phosphatidylglycerophosphate transport via ABC system (n-C14:0, periplasm) | ATP [cytosol] + H2O [cytosol] + Phosphatidylglycerophosphate (ditetradecanoyl, n-C14:0) [cytosol] → ADP [cytosol] + H+ [cytosol] + Phosphatidylglycerophosphate (ditetradecanoyl, n-C14:0) [periplasm] + Phosphate [cytosol] | several | - | k141_56_147 | -
Phosphatidylglycerophosphate transport via ABC system (n-C14:1, periplasm) | ATP [cytosol] + H2O [cytosol] + Phosphatidylglycerophosphate (ditetradec-7-enoyl, n-C14:1) [cytosol] → ADP [cytosol] + H+ [cytosol] + Phosphatidylglycerophosphate (ditetradec-7-enoyl, n-C14:1) [periplasm] + Phosphate [cytosol] | several | - | k141_56_147 | -
Phosphatidylglycerophosphate transport via ABC system (n-C16:0, periplasm) | ATP [cytosol] + H2O [cytosol] + Phosphatidylglycerophosphate (dihexadecanoyl, n-C16:0) [cytosol] → ADP [cytosol] + H+ [cytosol] + Phosphatidylglycerophosphate (dihexadecanoyl, n-C16:0) [periplasm] + Phosphate [cytosol] | several | - | k141_56_147 | -
Phosphatidylglycerophosphate transport via ABC system (n-C16:1, periplasm) | ATP [cytosol] + H2O [cytosol] + Phosphatidylglycerophosphate (dihexadec-9-enoyl, n-C16:1) [cytosol] → ADP [cytosol] + H+ [cytosol] + Phosphatidylglycerophosphate (dihexadec-9-enoyl, n-C16:1) [periplasm] + Phosphate [cytosol] | several | - | k141_56_147 | -
Phosphatidylglycerophosphate transport via ABC system (n-C18:0, periplasm) | ATP [cytosol] + H2O [cytosol] + Phosphatidylglycerophosphate (dioctadecanoyl, n-C18:0) [cytosol] → ADP [cytosol] + H+ [cytosol] + Phosphatidylglycerophosphate (dioctadecanoyl, n-C18:0) [periplasm] + Phosphate [cytosol] | several | - | k141_56_147 | -
Phosphatidylglycerophosphate transport via ABC system (n-C18:1, periplasm) | ATP [cytosol] + H2O [cytosol] + Phosphatidylglycerophosphate (dioctadec-11-enoyl, n-C18:1) [cytosol] → ADP [cytosol] + H+ [cytosol] + Phosphatidylglycerophosphate (dioctadec-11-enoyl, n-C18:1) [periplasm] + Phosphate [cytosol] | several | - | k141_56_147 | -
Phosphate transport in via three Na+ symporter (periplasm) | 3 Sodium [periplasm] + Phosphate [periplasm] → 3 Sodium [cytosol] + Phosphate [cytosol] | several | - | k141_38_18 | -
Inorganic diphosphatase (one proton translocation) (periplasm) | H2O [cytosol] + Diphosphate [cytosol] → H+ [periplasm] + 2 Phosphate [cytosol] | several | 3.6.1.1 | k141_56_92 | -
L-Prolinylglycine (Pro-Gly) transport via ABC system (periplasm) | ATP [cytosol] + H2O [cytosol] + L-Prolinylglycine [periplasm] → ADP [cytosol] + H+ [cytosol] + Phosphate [cytosol] + L-Prolinylglycine [cytosol] | several | - | k141_43_309 | -
L-proline transport via ABC system (periplasm) | ATP [cytosol] + H2O [cytosol] + L-Proline [periplasm] → ADP [cytosol] + H+ [cytosol] + Phosphate [cytosol] + L-Proline [cytosol] | several | - | k141_12_91 or k141_15_411 or k141_27_310 or (k141_15_410 and k141_15_411) or (k141_15_409 and k141_15_410 and k141_15_411) | -
Putrescine transport via ABC system (periplasm) | ATP [cytosol] + H2O [cytosol] + Putrescine [periplasm] → ADP [cytosol] + H+ [cytosol] + Phosphate [cytosol] + Putrescine [cytosol] | several | 3.6.3.31 | k141_43_12 or k141_62_13 or (k141_43_12 and k141_43_13) or (k141_43_12 and k141_43_14) or (k141_43_14 and k141_49_34) or (k141_43_12 and k141_43_13 and k141_43_14) or (k141_43_13 and k141_43_14 and k141_49_34) or (k141_43_13 and k141_43_14 and k141_56_111) | -
Putrescine transport in via proton symport | H+ [periplasm] + Putrescine [periplasm] → H+ [cytosol] + Putrescine [cytosol] | several | - | k141_27_203 | -
P methyltoluene passive diffusion | P-methyltoluene [periplasm] → P-methyltoluene [cytosol] | several | - | - | -
D-ribose transport via ABC system (periplasm) | ATP [cytosol] + H2O [cytosol] + D-Ribose [periplasm] → ADP [cytosol] + H+ [cytosol] + Phosphate [cytosol] + D-Ribose [cytosol] | several | 3.6.3.17 | k141_40_253 or k141_43_104 or (k141_15_413 and k141_43_104) | -
Salmochelin S4 transport via ABC system periplasm | ATP [cytosol] + H2O [cytosol] + Salmochelin-S4 [cytosol] → ADP [cytosol] + H+ [cytosol] + Phosphate [cytosol] + Salmochelin-S4 [periplasm] | several | - | k141_15_217 or k141_15_218 | -
Sulfite transport via ABC system (periplasm) | ATP [cytosol] + H2O [cytosol] + Sulfite [periplasm] → ADP [cytosol] + H+ [cytosol] + Phosphate [cytosol] + Sulfite [cytosol] | several | - | k141_43_693 or k141_50_62 | -
Sulfate transport via sodium symport | Sodium [periplasm] + Sulfate [periplasm] → Sodium [cytosol] + Sulfate [cytosol] | several | - | k141_49_74 | -
D-tartrate transport via proton symport (3 H) (periplasm) | 3 H+ [periplasm] + D-tartrate [periplasm] → 3 H+ [cytosol] + D-tartrate [cytosol] | several | - | k141_35_15 | -
Thymidine transport in via proton symport (periplasm) | H+ [periplasm] + Thymidine [periplasm] → H+ [cytosol] + Thymidine [cytosol] | several | - | k141_12_80 | -
L-threonine transport via ABC system (periplasm) | ATP [cytosol] + H2O [cytosol] + L-Threonine [periplasm] → ADP [cytosol] + H+ [cytosol] + Phosphate [cytosol] + L-Threonine [cytosol] | several | - | k141_50_60 or (k141_12_84 and k141_50_60) or (k141_43_104 and k141_50_60) | -
Trinitrotoluene transport via diffusion  periplasm to cytosol  irreversible | 2 4 6 Trinitrotoluene [periplasm] → 2 4 6 Trinitrotoluene [cytosol] | several | - | - | -
Toluene transport in via proton symport | H+ [periplasm] + Toluene [periplasm] → H+ [cytosol] + Toluene [cytosol] | several | - | - | -
Trehalose transport via PEP:Pyr PTS (periplasm) | Phosphoenolpyruvate [cytosol] + Trehalose [periplasm] → Pyruvate [cytosol] + Alpha,alpha'-Trehalose 6-phosphate [cytosol] | several | 2.7.1.69 | k141_43_185 | -
Tetracycline transport | H+ [periplasm] + Tetracycline [periplasm] → H+ [cytosol] + Tetracycline [cytosol] | several | - | - | -
Uric acid transporter | H+ [periplasm] + Urate [periplasm] → H+ [cytosol] + Urate [cytosol] | several | - | k141_40_130 | -
Urea transport via facilitate diffusion (periplasm) | Urea [periplasm] ⇌ Urea [cytosol] | several | - | - | -
Uridine transport in via proton symport (periplasm) | H+ [periplasm] + Uridine [periplasm] → H+ [cytosol] + Uridine [cytosol] | several | - | k141_12_80 | -
L-valine transport via ABC system (periplasm) | ATP [cytosol] + H2O [cytosol] + L-Valine [periplasm] → ADP [cytosol] + H+ [cytosol] + Phosphate [cytosol] + L-Valine [cytosol] | several | - | k141_27_310 or k141_50_60 or (k141_12_84 and k141_50_60) or (k141_43_104 and k141_50_60) or (k141_50_60 and k141_60_6) | -
Xanthine transport in via proton symport (periplasm) | H+ [periplasm] + Xanthine [periplasm] → H+ [cytosol] + Xanthine [cytosol] | several | - | k141_40_130 or k141_43_558 | -
Xanthine reversible transport (periplasm) | Xanthine [periplasm] ⇌ Xanthine [cytosol] | several | - | - | -
Xanthosine transport via proton symport (periplasm) | H+ [periplasm] + Xanthosine [periplasm] → H+ [cytosol] + Xanthosine [cytosol] | several | - | k141_12_80 | -
D-xylose transport in via proton symport (periplasm) | H+ [periplasm] + D-Xylose [periplasm] → H+ [cytosol] + D-Xylose [cytosol] | several | - | k141_13_38 or k141_27_42 or k141_43_390 | -
Zinc transport out via antiport (periplasm) | H+ [periplasm] + Potassium [periplasm] + Zinc [cytosol] → H+ [cytosol] + Potassium [cytosol] + Zinc [periplasm] | several | - | (k141_40_112 and k141_40_114) or (k141_40_396 and k141_40_397) or (k141_40_112 and k141_40_114 and k141_53_56) or (k141_40_396 and k141_40_397 and k141_53_56) | -
4-hydroxybenzoate transport out via antiporter | 4-Hydroxybenzoate [cytosol] + H+ [periplasm] → 4-Hydroxybenzoate [periplasm] + H+ [cytosol] | several | - | - | -
UHBZ1t LPAREN pp RPAREN | 4-Hydroxybenzoate [periplasm] + H+ [periplasm] → 4-Hydroxybenzoate [cytosol] + H+ [cytosol] | several | - | k141_55_7 | -
Autoinducer-2 ABC transporter | ATP [cytosol] + H2O [cytosol] + (2R,4S)-2-methyl-2,3,3,4-tetrahydroxytetrahydrofuran [periplasm] → ADP [cytosol] + H+ [cytosol] + (2R,4S)-2-methyl-2,3,3,4-tetrahydroxytetrahydrofuran [cytosol] + Phosphate [cytosol] | several | - | k141_43_104 | -
Quorum signal AI-2 exporter | (2R,4S)-2-methyl-2,3,3,4-tetrahydroxytetrahydrofuran [cytosol] → (2R,4S)-2-methyl-2,3,3,4-tetrahydroxytetrahydrofuran [periplasm] | several | - | - | -
L-arginine transport via ABC system (periplasm) | L-Arginine [periplasm] + ATP [cytosol] + H2O [cytosol] → ADP [cytosol] + L-Arginine [cytosol] + H+ [cytosol] + Phosphate [cytosol] | several | 3.6.3.21 | k141_27_310 or k141_43_693 or k141_50_62 or k141_63_33 | -
L-arginine transport out via proton antiport (cytoplasm to periplasm) | L-Arginine [cytosol] + H+ [periplasm] → L-Arginine [periplasm] + H+ [cytosol] | several | - | - | -
Chromate transport via ABC system (periplasm) | ATP [cytosol] + Chromate [periplasm] + H2O [cytosol] → ADP [cytosol] + Chromate [cytosol] + H+ [cytosol] + Phosphate [cytosol] | several | - | k141_43_693 or k141_50_62 | -
Chromate transport out via proton antiport (cytoplasm to periplasm) | Chromate [cytosol] + H+ [periplasm] → Chromate [periplasm] + H+ [cytosol] | several | - | k141_15_396 | -
L-cysteine export via ABC system (cytoplasm to periplasm) | ATP [cytosol] + L-Cysteine [cytosol] + H2O [cytosol] → ADP [cytosol] + L-Cysteine [periplasm] + H+ [cytosol] + Phosphate [cytosol] | several | 3.6.3.21 | k141_56_147 or (k141_15_218 and k141_43_309) or (k141_43_309 and k141_43_590) | -
L-cysteine uptake via ABC system (periplasm) | ATP [cytosol] + L-Cysteine [periplasm] + H2O [cytosol] → ADP [cytosol] + L-Cysteine [cytosol] + H+ [cytosol] + Phosphate [cytosol] | several | 3.6.3.21 | k141_50_62 or k141_56_111 | -
D-arabinose transport via proton symport (periplasm) | D Arabinose [periplasm] + H+ [periplasm] → D Arabinose [cytosol] + H+ [cytosol] | several | - | k141_13_38 | -
D-arabinose transport via proton antiport (periplasm) | D Arabinose [cytosol] + H+ [periplasm] → D Arabinose [periplasm] + H+ [cytosol] | several | - | - | -
Iron (II) transport via ABC system (GTP) (periplasm) | Fe2+ [periplasm] + GTP [cytosol] + H2O [cytosol] → Fe2+ [cytosol] + GDP [cytosol] + H+ [cytosol] + Phosphate [cytosol] | several | - | k141_22_10 | -
Iron(II) transport out via antiport (periplasm) | Fe2+ [cytosol] + H+ [periplasm] + Potassium [periplasm] → Fe2+ [periplasm] + H+ [cytosol] + Potassium [cytosol] | several | - | (k141_40_112 and k141_40_114) or (k141_40_396 and k141_40_397) or (k141_40_112 and k141_40_114 and k141_53_56) or (k141_40_396 and k141_40_397 and k141_53_56) | -
Glycine betaine transport via ABC system (periplasm) | ATP [cytosol] + Glycine betaine [periplasm] + H2O [cytosol] → ADP [cytosol] + Glycine betaine [cytosol] + H+ [cytosol] + Phosphate [cytosol] | several | - | k141_15_411 or (k141_15_410 and k141_15_411) or (k141_15_409 and k141_15_410 and k141_15_411) | -
Glycine betaine transport via proton antiport (periplasm) | Glycine betaine [cytosol] + H+ [periplasm] → Glycine betaine [periplasm] + H+ [cytosol] | several | - | - | -
Glutathione export via ABC system (cytoplasm to periplasm) | ATP [cytosol] + Reduced glutathione [cytosol] + H2O [cytosol] → ADP [cytosol] + Reduced glutathione [periplasm] + H+ [cytosol] + Phosphate [cytosol] | several | - | k141_15_218 or k141_56_147 or (k141_15_218 and k141_43_309) or (k141_43_309 and k141_43_590) | -
Reduced glutathione via ABC system (periplasm) | ATP [cytosol] + Reduced glutathione [periplasm] + H2O [cytosol] → ADP [cytosol] + Reduced glutathione [cytosol] + H+ [cytosol] + Phosphate [cytosol] | several | - | k141_15_332 | -
L-lysine transport via ABC system (periplasm) | ATP [cytosol] + H2O [cytosol] + L-Lysine [periplasm] → ADP [cytosol] + H+ [cytosol] + L-Lysine [cytosol] + Phosphate [cytosol] | several | 3.6.3.21 | k141_27_310 or k141_50_62 or k141_56_111 | -
L-lysine transport out via proton antiport (cytoplasm to periplasm) | H+ [periplasm] + L-Lysine [cytosol] → H+ [cytosol] + L-Lysine [periplasm] | several | - | k141_40_386 | -
Manganese transport in via permease (no H+) | Manganese [cytosol] → Manganese [periplasm] | several | - | k141_48_14 | -
Manganese (Mn+2) transport in via proton symport (periplasm) | H+ [periplasm] + Manganese [periplasm] → H+ [cytosol] + Manganese [cytosol] | several | - | k141_27_157 or k141_43_170 | -
Protoheme transport via ABC system  periplasm to cytosol | ATP [cytosol] + H2O [cytosol] + Protoheme [periplasm] → ADP [cytosol] + H+ [cytosol] + Protoheme [cytosol] + Phosphate [cytosol] | several | - | k141_22_142 and k141_43_749 | -
Protoheme transport via ABC system (periplasm) | ATP [cytosol] + H2O [cytosol] + Protoheme [cytosol] → ADP [cytosol] + H+ [cytosol] + Protoheme [periplasm] + Phosphate [cytosol] | several | 3.6.3.41 | k141_49_34 | -
Spermidine transport via ABC system (periplasm) | ATP [cytosol] + H2O [cytosol] + Spermidine [periplasm] → ADP [cytosol] + H+ [cytosol] + Phosphate [cytosol] + Spermidine [cytosol] | several | 3.6.3.31 | k141_43_12 or (k141_43_12 and k141_43_13) or (k141_43_12 and k141_43_14) or (k141_43_12 and k141_43_13 and k141_43_14) | -
Spermidine transport out via proton antiport (periplasm) | H+ [periplasm] + Spermidine [cytosol] → H+ [cytosol] + Spermidine [periplasm] | several | - | - | -
Uracil transport in via proton symport (periplasm) | H+ [periplasm] + Uracil [periplasm] → H+ [cytosol] + Uracil [cytosol] | several | - | k141_40_130 or k141_43_558 | -
Uracil export via facillitated diffusion (periplasm) | Uracil [cytosol] → Uracil [periplasm] | several | - | - | -